AGORA2 Vibrio mimicus CAIM 602: Flavonoid, isoflavonoid, and polyphenol metabolism
Organism: Vibrio mimicus CAIM 602
23 reactions and 19 genes.

reaction | equation | compartment | EC | gene rule | PMID
AMZMT: S-Adenosyl-L-methionine:zymosterol C-methyltransferase | S-Adenosyl-L-methionine + zymosterol ⇌ S-Adenosyl-L-homocysteine + Fecosterol + proton | cytosol | - | DYA86_RS10230 or D908_RS14705 | -
CARTNLMT: S-Adenosyl-L-methionine: Cycloartenol Methyltransferase | S-Adenosyl-L-methionine + Cycloartenol ⇌ 24-Methylenecycloartanol + S-Adenosyl-L-homocysteine + proton | cytosol | - | DYA86_RS10230 or D908_RS14705 | -
CCLYSMT: S-Adenosyl-L-methionine:cytochrome-c-L-lysine N6-methyltransferase | Protein N6,N6-dimethyl-L-lysine + S-Adenosyl-L-methionine ⇌ Protein N6,N6,N6-trimethyl-L-lysine + S-Adenosyl-L-homocysteine | cytosol | - | D908_RS09460 | -
CLYSMT: S-Adenosyl-L-methionine:calmodulin-L-lysine N6-methyltransferase | S-Adenosyl-L-methionine + Calmodulin L-lysine ⇌ S-Adenosyl-L-homocysteine + Calmodulin N6-methyl-L-lysine + proton | cytosol | - | D908_RS09460 | -
MDHHTMT: S-adenosyl-L-methionine:16-methoxy-2,3-dihydro-3-hydroxytabersonine N-methyltransferase | 16-Methoxy-2,3-dihydro-3-hydroxytabersonine + S-Adenosyl-L-methionine ⇌ S-Adenosyl-L-homocysteine + Deacetoxyvindoline + proton | cytosol | - | D908_RS02925 or panB | -
SMTHFMT: S-Adenosyl-L-methionine:5,7,4-trihydroxyflavone 4-O-methyltransferase | S-Adenosyl-L-methionine + Apigenin ⇌ Acacetin + S-Adenosyl-L-homocysteine + proton | cytosol | - | DYA86_RS02045 | -
DAGGT: UDP-glucose:1,2-diacyl-3-O-(alpha-D-glucopyranosyl)-sn-glycerol (1->2) glucosyltransferase | 1,2-Diacyl-3-O-(alpha-D-glucopyranosyl)-sn-glycerol + UDPglucose ⇌ 1,2-Diacyl-3-O-(alpha-D-glucopyranosyl(1->2)-O-alpha-D- glucopyranosyl)sn-glycerol + proton + UDP | cytosol | - | gnpA | -
HCCOAHCLT: hydroxycinnamoyl-CoA:anthocyanidin 3,5-diglucoside 5-O-glucoside-6-O-hydroxycinnamoyltransferase | Caffeoyl-CoA + Pelargonidin 3,5-di-beta-D-glucoside ⇌ Coenzyme A + proton + Pelargonidin 3-glucoside 5-caffeoylglucoside | cytosol | - | D908_RS10755 | -
HCCOAHCMLT: hydroxycinnamoyl-CoA:anthocyanidin 3,5-diglucoside 5-O-glucoside-6-O-hydroxycinnamoyltransferase | Caffeoyl-CoA + Delphinidin 3,5-diglucoside ⇌ Coenzyme A + Delphinidin 3-glucoside 5-caffoyl-glucoside + proton | cytosol | - | D908_RS10755 | -
HCCOAHCT: hydroxycinnamoyl-CoA:anthocyanidin 3,5-diglucoside 5-O-glucoside-6-O-hydroxycinnamoyltransferase | 4-coumaroyl-CoA(4-) + Pelargonidin 3,5-di-beta-D-glucoside ⇌ Pelargonidin 3-O-beta-D-glucoside 5-O-(6-coumaroyl-beta-D-glucoside) + Coenzyme A | cytosol | - | D908_RS10755 | -
HCLCOAHCT: hydroxycinnamoyl-CoA:anthocyanidin 3,5-diglucoside 5-O-glucoside-6-O-hydroxycinnamoyltransferase | 4-coumaroyl-CoA(4-) + Delphinidin 3,5-diglucoside ⇌ Delphinidin 3-O-beta-D-glucoside 5-O-(6-coumaroyl-beta-D-glucoside) + Coenzyme A | cytosol | - | D908_RS10755 | -
HCMLCOAHCLT: hydroxycinnamoyl-CoA:anthocyanidin 3,5-diglucoside 5-O-glucoside-6-O-hydroxycinnamoyltransferase | Caffeoyl-CoA + Cyanin ⇌ Cyanidin 3-glucoside 5-caffeoylglucoside + Coenzyme A + proton | cytosol | - | D908_RS10755 | -
HCMLCOAHCT: hydroxycinnamoyl-CoA:anthocyanidin 3,5-diglucoside 5-O-glucoside-6-O-hydroxycinnamoyltransferase | 4-coumaroyl-CoA(4-) + Cyanin ⇌ Cyanidin 3-O-beta-D-glucoside 5-O-(6-coumaroyl-beta-D-glucoside) + Coenzyme A | cytosol | - | D908_RS10755 | -
KVTNHHL: Kievitone-hydrate hydro-lyase | Kievitone hydrate ⇌ Water + Kievitone | cytosol | - | D908_RS02880 | -
MCOAMT: Malonyl-CoA:anthranilate N-malonyltransferase | anthranilate + Malonyl-CoA ⇌ Coenzyme A + N-Malonylanthranilate | cytosol | - | D908_RS16910 or dapD | -
MNDLTOR: (R)-mandelate:NAD+ 2-oxidoreductase | Nicotinamide adenine dinucleotide + (R)-Mandelate ⇌ Benzoylformate + proton + Nicotinamide adenine dinucleotide - reduced | cytosol | - | D908_RS12635 or DYA86_RS06820 or D908_RS02400 or asd | -
RCTRNLOR: (R)-(+)-Citronellal:NAD+ Oxidoreductase | Water + Nicotinamide adenine dinucleotide + (R)-(+)-Citronellal ⇌ Citronellate + 2 proton + Nicotinamide adenine dinucleotide - reduced | cytosol | - | D908_RS02400 or asd or D908_RS12635 or DYA86_RS06820 | -
SCTRNLOR: (S)-(-)-Citronellal:NAD+ Oxidoreductase | Water + Nicotinamide adenine dinucleotide + (S)-3,7-Dimethyloct-6-enal ⇌ Citronellate + 2 proton + Nicotinamide adenine dinucleotide - reduced | cytosol | - | asd or D908_RS02400 or DYA86_RS06820 or D908_RS12635 | -
THBOR: (S)-Tetrahydroberberine:oxigen oxidoreductase | proton + 2 O2 + (S)-Tetrahydroberberine → Berberine + 2 Hydrogen peroxide | cytosol | - | pyrD | -
THCLBMNOR: (S)-Tetrahydrocolumbamine:oxigen oxidoreductase | proton + Isocorypalmine + 2 O2 → Columbamine + 2 Hydrogen peroxide | cytosol | - | pyrD | -
UDPGBGT: UDPglucose:gibberellin 2-O-beta-D-glucosyltransferase | Gibberellin 3 + UDPglucose ⇌ Gibberellin 2-O-beta-D-glucoside + proton + UDP | cytosol | - | D908_RS11935 or glgB | -
VXNTHNNI: violaxanthin-neoxanthin isomerase (epoxide-opening) | Violaxanthin ⇌ Neoxanthin | cytosol | - | DYA86_RS19075 | -
VXTHNNXI: violaxanthin-neoxanthin isomerase (epoxide-opening) | 9-cis-Neoxanthin ⇌ 9-cis-Violaxanthin | cytosol | - | DYA86_RS19075 | -

Genes: DYA86_RS10230, D908_RS14705, D908_RS09460, gnpA, D908_RS10755, D908_RS02880, D908_RS16910, dapD, D908_RS02925, panB, D908_RS12635, DYA86_RS06820, D908_RS02400, asd, DYA86_RS02045, pyrD, D908_RS11935, glgB, DYA86_RS19075